Biosynthesis of cofactors - Proteus mirabilis BB2000 (part 1 of 2)
KEGG pathway pmib01240
Organism: Proteus mirabilis BB2000 (Prokaryotes > Bacteria > Enterobacteria > Proteus)
Derived from the reference map by orthology, which does not show that the pathway is active here.
Class: Pathway map

## Heme biosynthesis, plants and bacteria, glutamate => heme (module M00121, complete in this genome)
1) L-Glutamate => L-Glutamyl-tRNA(Glu). tRNA(Glu) + L-Glutamate + ATP <=> L-Glutamyl-tRNA(Glu) + Diphosphate + AMP (R05578, EC 6.1.1.17). Catalysed by glutamyl-tRNA synthetase: gltX (BB2000_1932).
2) L-Glutamyl-tRNA(Glu) => (S)-4-Amino-5-oxopentanoate. L-Glutamyl-tRNA(Glu) + NADPH + H+ <=> (S)-4-Amino-5-oxopentanoate + tRNA(Glu) + NADP+ (R04109, EC 1.2.1.70). Catalysed by glutamyl-tRNA reductase: hemA (BB2000_1123).
3) (S)-4-Amino-5-oxopentanoate => 5-Aminolevulinate. 5-Aminolevulinate <=> (S)-4-Amino-5-oxopentanoate (R02272, EC 5.4.3.8). Catalysed by glutamate-1-semialdehyde 2,1-aminomutase: hemL (BB2000_0362).
4) 5-Aminolevulinate => Porphobilinogen. 2 5-Aminolevulinate <=> Porphobilinogen + 2 H2O (R00036, EC 4.2.1.24). Catalysed by porphobilinogen synthase: hemB (BB2000_1484).
5) Porphobilinogen => Hydroxymethylbilane. 4 Porphobilinogen + H2O <=> Hydroxymethylbilane + 4 Ammonia (R00084, EC 2.5.1.61). Catalysed by hydroxymethylbilane synthase: hemC (BB2000_3368).
6) Hydroxymethylbilane => Uroporphyrinogen III. Hydroxymethylbilane <=> Uroporphyrinogen III + H2O (R03165, EC 4.2.1.75). Catalysed by uroporphyrinogen-III synthase: hemD (BB2000_3367).
7) Uroporphyrinogen III => Coproporphyrinogen III. Uroporphyrinogen III <=> Coproporphyrinogen III + 4 CO2 (R03197, EC 4.1.1.37). Catalysed by uroporphyrinogen decarboxylase: hemE (BB2000_2785).
8) Coproporphyrinogen III => Protoporphyrinogen IX. Coproporphyrinogen III + Oxygen <=> Protoporphyrinogen IX + 2 CO2 + 2 H2O (R03220, EC 1.3.3.3). Catalysed by coproporphyrinogen III oxidase: hemF (BB2000_1955). Alternatively: Coproporphyrinogen III + 2 S-Adenosyl-L-methionine <=> Protoporphyrinogen IX + 2 CO2 + 2 L-Methionine + 2 5'-Deoxyadenosine (R06895, EC 1.3.98.3). Catalysed by oxygen-independent coproporphyrinogen III oxidase: hemN (BB2000_2895).
9) Protoporphyrinogen IX => Protoporphyrin. Protoporphyrinogen IX + 3 Quinone <=> Protoporphyrin + 3 Hydroquinone (R09489, EC 1.3.5.3). Catalysed by menaquinone-dependent protoporphyrinogen oxidase: hemG (BB2000_3556).
10) Protoporphyrin => Heme. Protoporphyrin + Fe2+ <=> Heme + 2 H+ (R00310, EC 4.98.1.1). Catalysed by protoporphyrin/coproporphyrin ferrochelatase: hemH (BB2000_2315).

## Pimeloyl-ACP biosynthesis, BioC-BioH pathway, malonyl-ACP => pimeloyl-ACP (module M00572, complete in this genome)
1) Malonyl-[acyl-carrier protein] => Malonyl-[acp] methyl ester. S-Adenosyl-L-methionine + Malonyl-[acyl-carrier protein] <=> S-Adenosyl-L-homocysteine + Malonyl-[acp] methyl ester (R09543, EC 2.1.1.197). Catalysed by malonyl-CoA O-methyltransferase: bioC (BB2000_0681).
2) Malonyl-[acp] methyl ester => 3-Ketoglutaryl-[acp] methyl ester. Malonyl-[acp] methyl ester + Malonyl-[acyl-carrier protein] <=> 3-Ketoglutaryl-[acp] methyl ester + CO2 + Acyl-carrier protein (R10115, EC 2.3.1.179, 2.3.1.41). Catalysed by 3-oxoacyl-[acyl-carrier-protein] synthase I: fabB (BB2000_1901); 3-oxoacyl-[acyl-carrier-protein] synthase II: fabF (BB2000_0981).
3) 3-Ketoglutaryl-[acp] methyl ester => 3-Hydroxyglutaryl-[acp] methyl ester. 3-Ketoglutaryl-[acp] methyl ester + NADPH + H+ <=> 3-Hydroxyglutaryl-[acp] methyl ester + NADP+ (R10116, EC 1.1.1.100). Catalysed by 3-oxoacyl-[acyl-carrier protein] reductase: fabG (BB2000_0979), BB2000_2922, BB2000_3220.
4) 3-Hydroxyglutaryl-[acp] methyl ester => Enoylglutaryl-[acp] methyl ester. 3-Hydroxyglutaryl-[acp] methyl ester <=> Enoylglutaryl-[acp] methyl ester + H2O (R10117, EC 4.2.1.59). Catalysed by 3-hydroxyacyl-[acyl-carrier-protein] dehydratase: fabZ (BB2000_2411).
5) Enoylglutaryl-[acp] methyl ester => Glutaryl-[acp] methyl ester. Enoylglutaryl-[acp] methyl ester + NADPH + H+ <=> Glutaryl-[acp] methyl ester + NADP+ (R10118, EC 1.3.1.10). Catalysed by enoyl-[acyl-carrier protein] reductase I: fabI (BB2000_1406).
6) Glutaryl-[acp] methyl ester => 3-Ketopimeloyl-[acp] methyl ester. Glutaryl-[acp] methyl ester + Malonyl-[acyl-carrier protein] <=> 3-Ketopimeloyl-[acp] methyl ester + CO2 + Acyl-carrier protein (R10119, EC 2.3.1.179, 2.3.1.41). Catalysed by 3-oxoacyl-[acyl-carrier-protein] synthase I: fabB; 3-oxoacyl-[acyl-carrier-protein] synthase II: fabF.
7) 3-Ketopimeloyl-[acp] methyl ester => 3-Hydroxypimeloyl-[acp] methyl ester. 3-Ketopimeloyl-[acp] methyl ester + NADPH + H+ <=> 3-Hydroxypimeloyl-[acp] methyl ester + NADP+ (R10120, EC 1.1.1.100). Catalysed by 3-oxoacyl-[acyl-carrier protein] reductase: fabG, BB2000_2922, BB2000_3220.
8) 3-Hydroxypimeloyl-[acp] methyl ester => Enoylpimeloyl-[acp] methyl ester. 3-Hydroxypimeloyl-[acp] methyl ester <=> Enoylpimeloyl-[acp] methyl ester + H2O (R10121, EC 4.2.1.59). Catalysed by 3-hydroxyacyl-[acyl-carrier-protein] dehydratase: fabZ.
9) Enoylpimeloyl-[acp] methyl ester => Pimeloyl-[acyl-carrier protein] methyl ester. Enoylpimeloyl-[acp] methyl ester + NADPH + H+ <=> Pimeloyl-[acyl-carrier protein] methyl ester + NADP+ (R10122, EC 1.3.1.10). Catalysed by enoyl-[acyl-carrier protein] reductase I: fabI.
10) Pimeloyl-[acyl-carrier protein] methyl ester => Pimeloyl-[acyl-carrier protein]. Pimeloyl-[acyl-carrier protein] methyl ester + H2O <=> Pimeloyl-[acyl-carrier protein] + Methanol (R09725, EC 3.1.1.85). Catalysed by pimeloyl-[acyl-carrier protein] methyl ester esterase: bioH (BB2000_2934).

## Riboflavin biosynthesis, plants and bacteria, GTP => riboflavin/FMN/FAD (module M00125, complete in this genome)
1) GTP => 2,5-Diamino-6-(5-phospho-D-ribosylamino)pyrimidin-4(3H)-one. GTP + 4 H2O <=> Formate + 2,5-Diamino-6-(5-phospho-D-ribosylamino)pyrimidin-4(3H)-one + 2 Orthophosphate (R00425, EC 3.5.4.25). Catalysed by GTP cyclohydrolase II: ribA (BB2000_1337).
2) 2,5-Diamino-6-(5-phospho-D-ribosylamino)pyrimidin-4(3H)-one => 5-Amino-6-(5'-phosphoribosylamino)uracil. 2,5-Diamino-6-(5-phospho-D-ribosylamino)pyrimidin-4(3H)-one + H2O <=> 5-Amino-6-(5'-phosphoribosylamino)uracil + Ammonia (R03459, EC 3.5.4.26). Catalysed by diaminohydroxyphosphoribosylaminopyrimidine deaminase / 5-amino-6-(5-phosphoribosylamino)uracil reductase: ribD (BB2000_0239).
3) 5-Amino-6-(5'-phosphoribosylamino)uracil => 5-Amino-6-(5'-phospho-D-ribitylamino)uracil. 5-Amino-6-(5'-phospho-D-ribitylamino)uracil + NADP+ <=> 5-Amino-6-(5'-phosphoribosylamino)uracil + NADPH + H+ (R03458, EC 1.1.1.193). Catalysed by diaminohydroxyphosphoribosylaminopyrimidine deaminase / 5-amino-6-(5-phosphoribosylamino)uracil reductase: ribD.
4) 5-Amino-6-(5'-phospho-D-ribitylamino)uracil => 5-Amino-6-(1-D-ribitylamino)uracil. 5-Amino-6-(5'-phospho-D-ribitylamino)uracil + H2O <=> 5-Amino-6-(1-D-ribitylamino)uracil + Orthophosphate (R07280, EC 3.1.3.104). Catalysed by FMN hydrolase / 5-amino-6-(5-phospho-D-ribitylamino)uracil phosphatase: BB2000_3375.
5) New starting compound: D-Ribulose 5-phosphate => L-3,4-Dihydroxybutan-2-one 4-phosphate. D-Ribulose 5-phosphate <=> L-3,4-Dihydroxybutan-2-one 4-phosphate + Formate (R07281, EC 4.1.99.12). Catalysed by 3,4-dihydroxy 2-butanone 4-phosphate synthase: ribB (BB2000_2491).
6) 5-Amino-6-(1-D-ribitylamino)uracil + L-3,4-Dihydroxybutan-2-one 4-phosphate => 6,7-Dimethyl-8-(D-ribityl)lumazine. 5-Amino-6-(1-D-ribitylamino)uracil + L-3,4-Dihydroxybutan-2-one 4-phosphate <=> 6,7-Dimethyl-8-(D-ribityl)lumazine + 2 H2O + Orthophosphate (R04457, EC 2.5.1.78). Catalysed by 6,7-dimethyl-8-ribityllumazine synthase: ribH (BB2000_0240).
7) 6,7-Dimethyl-8-(D-ribityl)lumazine => Riboflavin. 2 6,7-Dimethyl-8-(D-ribityl)lumazine <=> Riboflavin + 5-Amino-6-(1-D-ribitylamino)uracil (R00066, EC 2.5.1.9). Catalysed by riboflavin synthase: ribE (BB2000_1427).
8) Riboflavin => FMN. ATP + Riboflavin <=> ADP + FMN (R00549, EC 2.7.1.26). Catalysed by riboflavin kinase / FMN adenylyltransferase: ribF (BB2000_0179).
9) FMN => FAD. ATP + FMN <=> Diphosphate + FAD (R00161, EC 2.7.7.2). Catalysed by riboflavin kinase / FMN adenylyltransferase: ribF.

## Menaquinone biosynthesis, chorismate (+ polyprenyl-PP) => menaquinol (module M00116, complete in this genome)
1) Chorismate <=> Isochorismate (R01717, EC 5.4.4.2). Catalysed by menaquinone-specific isochorismate synthase: menF (BB2000_1854).
2) Isochorismate => 2-Succinyl-5-enolpyruvyl-6-hydroxy-3-cyclohexene-1-carboxylate. Isochorismate + 2-Oxoglutarate <=> 2-Succinyl-5-enolpyruvyl-6-hydroxy-3-cyclohexene-1-carboxylate + CO2 (R08165, EC 2.2.1.9). Catalysed by 2-succinyl-5-enolpyruvyl-6-hydroxy-3-cyclohexene-1-carboxylate synthase: menD (BB2000_1853).
3) 2-Succinyl-5-enolpyruvyl-6-hydroxy-3-cyclohexene-1-carboxylate => (1R,6R)-6-Hydroxy-2-succinylcyclohexa-2,4-diene-1-carboxylate. 2-Succinyl-5-enolpyruvyl-6-hydroxy-3-cyclohexene-1-carboxylate <=> (1R,6R)-6-Hydroxy-2-succinylcyclohexa-2,4-diene-1-carboxylate + Pyruvate (R08166, EC 4.2.99.20). Catalysed by 2-succinyl-6-hydroxy-2,4-cyclohexadiene-1-carboxylate synthase: yfbB (BB2000_1852).
4) (1R,6R)-6-Hydroxy-2-succinylcyclohexa-2,4-diene-1-carboxylate => 2-Succinylbenzoate. 2-Succinylbenzoate + H2O <=> (1R,6R)-6-Hydroxy-2-succinylcyclohexa-2,4-diene-1-carboxylate (R04031, EC 4.2.1.113). Catalysed by o-succinylbenzoate synthase: menC (BB2000_1850).
5) 2-Succinylbenzoate => 2-Succinylbenzoyl-CoA. ATP + 2-Succinylbenzoate + CoA <=> AMP + Diphosphate + 2-Succinylbenzoyl-CoA (R04030, EC 6.2.1.26). Catalysed by o-succinylbenzoate---CoA ligase: menE (BB2000_1849).
6) 2-Succinylbenzoyl-CoA => 1,4-Dihydroxy-2-naphthoyl-CoA. 2-Succinylbenzoyl-CoA <=> 1,4-Dihydroxy-2-naphthoyl-CoA + H2O (R07263, EC 4.1.3.36). Catalysed by naphthoate synthase: menB (BB2000_1851).
7) 1,4-Dihydroxy-2-naphthoyl-CoA => 1,4-Dihydroxy-2-naphthoate. 1,4-Dihydroxy-2-naphthoyl-CoA + H2O <=> 1,4-Dihydroxy-2-naphthoate + CoA (R07262, EC 3.1.2.28). Catalysed by 1,4-dihydroxy-2-naphthoyl-CoA hydrolase: BB2000_1446.
8) 1,4-Dihydroxy-2-naphthoate + all-trans-Polyprenyl diphosphate => Demethylmenaquinol. all-trans-Polyprenyl diphosphate + 1,4-Dihydroxy-2-naphthoate <=> Demethylmenaquinol + Diphosphate + CO2 (R10757, EC 2.5.1.74). Catalysed by 1,4-dihydroxy-2-naphthoate polyprenyltransferase: menA (BB2000_3233).
9) Demethylmenaquinol => Menaquinol. Demethylmenaquinol + S-Adenosyl-L-methionine <=> Menaquinol + S-Adenosyl-L-homocysteine (R09736, EC 2.1.1.163). Catalysed by demethylmenaquinone methyltransferase / 2-methoxy-6-polyprenyl-1,4-benzoquinol methylase: ubiE (BB2000_3541).

## Ubiquinone biosynthesis, prokaryotes, chorismate (+ polyprenyl-PP) => ubiquinol (module M00117, complete in this genome)
1) Chorismate <=> 4-Hydroxybenzoate. 4-Hydroxybenzoate + Pyruvate <=> Chorismate (R01302, EC 4.1.3.40). Catalysed by chorismate lyase: ubiC (BB2000_2758).
2) 4-Hydroxybenzoate + all-trans-Polyprenyl diphosphate => 4-Hydroxy-3-polyprenylbenzoate. all-trans-Polyprenyl diphosphate + 4-Hydroxybenzoate <=> 4-Hydroxy-3-polyprenylbenzoate + Diphosphate (R05000, EC 2.5.1.39). Catalysed by 4-hydroxybenzoate polyprenyltransferase: ubiA (BB2000_2757).
3) 4-Hydroxy-3-polyprenylbenzoate => 2-Polyprenylphenol. 2-Polyprenylphenol + CO2 <=> 4-Hydroxy-3-polyprenylbenzoate (R04985, EC 4.1.1.98). Catalysed by 4-hydroxy-3-polyprenylbenzoate decarboxylase: ubiD (BB2000_3549); flavin prenyltransferase: ubiX (BB2000_1889).
4) 2-Polyprenylphenol => 2-Polyprenyl-6-hydroxyphenol. 2-Polyprenylphenol + NADPH + H+ + Oxygen <=> 2-Polyprenyl-6-hydroxyphenol + NADP+ + H2O (R08768, EC 1.14.13.240). Catalysed by 2-polyprenylphenol 6-hydroxylase: BB2000_2094.
5) 2-Polyprenyl-6-hydroxyphenol => 2-Polyprenyl-6-methoxyphenol. 2-Polyprenyl-6-hydroxyphenol + S-Adenosyl-L-methionine <=> 2-Polyprenyl-6-methoxyphenol + S-Adenosyl-L-homocysteine (R08769, EC 2.1.1.222). Catalysed by 2-polyprenyl-6-hydroxyphenyl methylase / 3-demethylubiquinone-9 3-methyltransferase: ubiG (BB2000_1840).
6) 2-Polyprenyl-6-methoxyphenol => 2-Methoxy-6-all-trans-polyprenyl-1,4-benzoquinol. 2-Polyprenyl-6-methoxyphenol + Oxygen <=> 2-Methoxy-6-all-trans-polyprenyl-1,4-benzoquinol + H2O (R12658, EC 1.14.13.-). Catalysed by 2-octaprenyl-6-methoxyphenol hydroxylase: ubiH (BB2000_2095).
7) 2-Methoxy-6-all-trans-polyprenyl-1,4-benzoquinol => 5-Methoxy-2-methyl-3-(all-trans-polyprenyl)benzene-1,4-diol. S-Adenosyl-L-methionine + 2-Methoxy-6-all-trans-polyprenyl-1,4-benzoquinol <=> S-Adenosyl-L-homocysteine + 5-Methoxy-2-methyl-3-(all-trans-polyprenyl)benzene-1,4-diol (R09737, EC 2.1.1.201). Catalysed by demethylmenaquinone methyltransferase / 2-methoxy-6-polyprenyl-1,4-benzoquinol methylase: ubiE.
8) 5-Methoxy-2-methyl-3-(all-trans-polyprenyl)benzene-1,4-diol => 3-Demethylubiquinol. 5-Methoxy-2-methyl-3-(all-trans-polyprenyl)benzene-1,4-diol + Reduced acceptor + Oxygen <=> 3-Demethylubiquinol + Acceptor + H2O (R12067, EC 1.14.99.60). Catalysed by 3-demethoxyubiquinol 3-hydroxylase: ubiF (BB2000_0594).
9) 3-Demethylubiquinol => Ubiquinol. S-Adenosyl-L-methionine + 3-Demethylubiquinol <=> S-Adenosyl-L-homocysteine + Ubiquinol (R12657, EC 2.1.1.64). Catalysed by 2-polyprenyl-6-hydroxyphenyl methylase / 3-demethylubiquinone-9 3-methyltransferase: ubiG.

## Tetrahydrofolate biosynthesis, GTP => THF (module M00126, complete in this genome)
1) GTP => Formamidopyrimidine nucleoside triphosphate. GTP + H2O <=> Formamidopyrimidine nucleoside triphosphate (R00428, EC 3.5.4.16). Catalysed by GTP cyclohydrolase IA: folE (BB2000_0711).
2) Formamidopyrimidine nucleoside triphosphate => 2,5-Diaminopyrimidine nucleoside triphosphate. Formamidopyrimidine nucleoside triphosphate + H2O <=> 2,5-Diaminopyrimidine nucleoside triphosphate + Formate (R05046, EC 3.5.4.16). Catalysed by GTP cyclohydrolase IA: folE.
3) 2,5-Diaminopyrimidine nucleoside triphosphate <=> 2,5-Diamino-6-(5'-triphosphoryl-3',4'-trihydroxy-2'-oxopentyl)-amino-4-oxopyrimidine (R05048, EC 3.5.4.16). Catalysed by GTP cyclohydrolase IA: folE.
4) 2,5-Diamino-6-(5'-triphosphoryl-3',4'-trihydroxy-2'-oxopentyl)-amino-4-oxopyrimidine => 7,8-Dihydroneopterin 3'-triphosphate. 7,8-Dihydroneopterin 3'-triphosphate + H2O <=> 2,5-Diamino-6-(5'-triphosphoryl-3',4'-trihydroxy-2'-oxopentyl)-amino-4-oxopyrimidine (R04639, EC 3.5.4.16). Catalysed by GTP cyclohydrolase IA: folE.
5) 7,8-Dihydroneopterin 3'-triphosphate => Dihydroneopterin phosphate. 7,8-Dihydroneopterin 3'-triphosphate + H2O <=> Dihydroneopterin phosphate + Diphosphate (R04638, EC 3.6.1.67). Catalysed by dihydroneopterin triphosphate diphosphatase: ntpA (BB2000_1150).
6) Dihydroneopterin phosphate => 7,8-Dihydroneopterin. Reaction R04621. No gene is listed for this step.
  Alternative to steps 5-6: 7,8-Dihydroneopterin 3'-triphosphate => 7,8-Dihydroneopterin. 7,8-Dihydroneopterin 3'-triphosphate + 3 H2O <=> 7,8-Dihydroneopterin + 3 Orthophosphate (R04620, EC 3.1.3.1). Catalysed by alkaline phosphatase: phoA (BB2000_2568).
7) 7,8-Dihydroneopterin => 6-(Hydroxymethyl)-7,8-dihydropterin. 7,8-Dihydroneopterin <=> Glycolaldehyde + 6-(Hydroxymethyl)-7,8-dihydropterin (R03504, EC 4.1.2.25). Catalysed by 7,8-dihydroneopterin aldolase/epimerase/oxygenase: folB (BB2000_2499).
8) 6-(Hydroxymethyl)-7,8-dihydropterin => 6-Hydroxymethyl-7,8-dihydropterin diphosphate. ATP + 6-(Hydroxymethyl)-7,8-dihydropterin <=> AMP + 6-Hydroxymethyl-7,8-dihydropterin diphosphate (R03503, EC 2.7.6.3). Catalysed by 2-amino-4-hydroxy-6-hydroxymethyldihydropteridine diphosphokinase: folK (BB2000_0356).
9) From the product of step 7: 6-(Hydroxymethyl)-7,8-dihydropterin => Dihydropteroate. 6-(Hydroxymethyl)-7,8-dihydropterin + 4-Aminobenzoate <=> Dihydropteroate + H2O (R03066, EC 2.5.1.15). Catalysed by dihydropteroate synthase: folP (BB2000_3453).
10) From the product of step 8: 6-Hydroxymethyl-7,8-dihydropterin diphosphate => Dihydropteroate. 6-Hydroxymethyl-7,8-dihydropterin diphosphate + 4-Aminobenzoate <=> Diphosphate + Dihydropteroate (R03067, EC 2.5.1.15). Catalysed by dihydropteroate synthase: folP.
11) Dihydropteroate => Dihydrofolate. ATP + Dihydropteroate + L-Glutamate <=> ADP + Orthophosphate + Dihydrofolate (R02237, EC 6.3.2.12, 6.3.2.17). Catalysed by dihydrofolate synthase / folylpolyglutamate synthase: folC (BB2000_1893).
12) Dihydrofolate <=> Tetrahydrofolate. Tetrahydrofolate + NAD+ <=> Dihydrofolate + NADH + H+ (R00936, EC 1.5.1.3). Catalysed by dihydrofolate reductase: folA (BB2000_2476). Alternatively: Tetrahydrofolate + NADP+ <=> Dihydrofolate + NADPH + H+ (R00939, EC 1.5.1.3). Catalysed by dihydrofolate reductase: folA.

## Thiamine biosynthesis, prokaryotes, AIR (+ DXP/tyrosine) => TMP/TPP (module M00127, complete in this genome)
1) Sulfur-carrier protein => Adenylyl-[sulfur-carrier protein]. Sulfur-carrier protein + ATP <=> Adenylyl-[sulfur-carrier protein] + Diphosphate (R07459, EC 2.7.7.73). Catalysed by sulfur carrier protein ThiS adenylyltransferase: thiF (BB2000_2790).
2) Adenylyl-[sulfur-carrier protein] => Thiocarboxy-[sulfur-carrier protein]. [Enzyme]-S-sulfanylcysteine + Adenylyl-[sulfur-carrier protein] + Reduced acceptor <=> AMP + Thiocarboxy-[sulfur-carrier protein] + [Enzyme]-cysteine + Acceptor (R07461, EC 2.8.1.4). Catalysed by tRNA uracil 4-sulfurtransferase: thiI (BB2000_0256).
3) New starting compound: L-Tyrosine => Iminoglycine. L-Tyrosine + S-Adenosyl-L-methionine + Reduced acceptor <=> Iminoglycine + 4-Cresol + 5'-Deoxyadenosine + L-Methionine + Acceptor (R10246, EC 4.1.99.19). Catalysed by 2-iminoacetate synthase: thiH (BB2000_2793).
4) 1-Deoxy-D-xylulose 5-phosphate + Iminoglycine + Thiocarboxy-[sulfur-carrier protein] => 2-[(2R,5Z)-2-Carboxy-4-methylthiazol-5(2H)-ylidene]ethyl phosphate. 1-Deoxy-D-xylulose 5-phosphate + Iminoglycine + Thiocarboxy-[sulfur-carrier protein] <=> 2-[(2R,5Z)-2-Carboxy-4-methylthiazol-5(2H)-ylidene]ethyl phosphate + Sulfur-carrier protein + 2 H2O (R10247, EC 2.8.1.10). Catalysed by thiazole synthase: thiG (BB2000_2792).
5) 2-[(2R,5Z)-2-Carboxy-4-methylthiazol-5(2H)-ylidene]ethyl phosphate => 2-(2-Carboxy-4-methylthiazol-5-yl)ethyl phosphate. Reaction R09977. No gene is listed for this step.
6) New starting compound: Aminoimidazole ribotide => 4-Amino-2-methyl-5-(phosphooxymethyl)pyrimidine. Aminoimidazole ribotide + S-Adenosyl-L-methionine <=> 4-Amino-2-methyl-5-(phosphooxymethyl)pyrimidine + 5'-Deoxyadenosine + L-Methionine + Formate + CO (R03472, EC 4.1.99.17). Catalysed by phosphomethylpyrimidine synthase: thiC (BB2000_2788).
7) 4-Amino-2-methyl-5-(phosphooxymethyl)pyrimidine => 4-Amino-5-hydroxymethyl-2-methylpyrimidine diphosphate. ATP + 4-Amino-2-methyl-5-(phosphooxymethyl)pyrimidine <=> ADP + 4-Amino-5-hydroxymethyl-2-methylpyrimidine diphosphate (R04509, EC 2.7.4.7). Catalysed by hydroxymethylpyrimidine/phosphomethylpyrimidine kinase: thiD (BB2000_1681).
8) 4-Amino-5-hydroxymethyl-2-methylpyrimidine diphosphate + 2-(2-Carboxy-4-methylthiazol-5-yl)ethyl phosphate => Thiamin monophosphate. 4-Amino-5-hydroxymethyl-2-methylpyrimidine diphosphate + 2-(2-Carboxy-4-methylthiazol-5-yl)ethyl phosphate <=> Thiamin monophosphate + Diphosphate + CO2 (R10712, EC 2.5.1.3). Catalysed by thiamine-phosphate pyrophosphorylase: thiE (BB2000_2789).
9) Thiamin monophosphate => Thiamin diphosphate. ATP + Thiamin monophosphate <=> ADP + Thiamin diphosphate (R00617, EC 2.7.4.16). Catalysed by thiamine-monophosphate kinase: thiL (BB2000_0242).

## Siroheme biosynthesis, glutamyl-tRNA => siroheme (module M00846, complete in this genome)
1) L-Glutamyl-tRNA(Glu) => (S)-4-Amino-5-oxopentanoate. Reaction R04109 (hemA), as in step 2 of module M00121.
2) (S)-4-Amino-5-oxopentanoate => 5-Aminolevulinate. Reaction R02272 (hemL), as in step 3 of module M00121.
3) 5-Aminolevulinate => Porphobilinogen. Reaction R00036 (hemB), as in step 4 of module M00121.
4) Porphobilinogen => Hydroxymethylbilane. Reaction R00084 (hemC), as in step 5 of module M00121.
5) Hydroxymethylbilane => Uroporphyrinogen III. Reaction R03165 (hemD), as in step 6 of module M00121.
6) Uroporphyrinogen III => Precorrin 2. 2 S-Adenosyl-L-methionine + Uroporphyrinogen III <=> 2 S-Adenosyl-L-homocysteine + Precorrin 2 (R03194, EC 2.1.1.107). Catalysed by uroporphyrin-III C-methyltransferase / precorrin-2 dehydrogenase / sirohydrochlorin ferrochelatase: cysG (BB2000_1508), cysG (BB2000_2379); uroporphyrin-III C-methyltransferase: hemX (BB2000_3366).
7) Precorrin 2 => Sirohydrochlorin. Precorrin 2 + NAD+ <=> Sirohydrochlorin + NADH + H+ (R03947, EC 1.3.1.76). Catalysed by uroporphyrin-III C-methyltransferase / precorrin-2 dehydrogenase / sirohydrochlorin ferrochelatase: cysG.
8) Sirohydrochlorin => Siroheme. Siroheme + 2 H+ <=> Fe2+ + Sirohydrochlorin (R02864, EC 4.99.1.4). Catalysed by uroporphyrin-III C-methyltransferase / precorrin-2 dehydrogenase / sirohydrochlorin ferrochelatase: cysG.

## Ubiquinone biosynthesis, O2-independent, prokaryotes, chorismate (+ polyprenyl-PP) => ubiquinol (module M00989, complete in this genome)
1) Chorismate <=> 4-Hydroxybenzoate. Reaction R01302 (ubiC), as in step 1 of module M00117.
2) 4-Hydroxybenzoate + all-trans-Polyprenyl diphosphate => 4-Hydroxy-3-polyprenylbenzoate. Reaction R05000 (ubiA), as in step 2 of module M00117.
3) 4-Hydroxy-3-polyprenylbenzoate => 2-Polyprenylphenol. Reaction R04985 (ubiD, ubiX), as in step 3 of module M00117.
4) 2-Polyprenylphenol => 2-Polyprenyl-6-hydroxyphenol. 2-Polyprenylphenol + Prephenate + Acceptor <=> 2-Polyprenyl-6-hydroxyphenol + Phenylpyruvate + CO2 + Reduced acceptor (R13439, EC 1.97.1.15). Catalysed by 2-(all-trans-polyprenyl)phenol 6-hydroxylase (prephenate) UbiU: BB2000_3483; 2-(all-trans-polyprenyl)phenol 6-hydroxylase (prephenate) UbiV: BB2000_3482.
5) 2-Polyprenyl-6-hydroxyphenol => 2-Polyprenyl-6-methoxyphenol. Reaction R08769 (ubiG), as in step 5 of module M00117.
6) 2-Polyprenyl-6-methoxyphenol => 2-Methoxy-6-all-trans-polyprenyl-1,4-benzoquinol. 2-Polyprenyl-6-methoxyphenol + Prephenate + Acceptor <=> 2-Methoxy-6-all-trans-polyprenyl-1,4-benzoquinol + Phenylpyruvate + CO2 + Reduced acceptor (R13440, EC 1.97.1.15). Catalysed by 2-(all-trans-polyprenyl)phenol 6-hydroxylase (prephenate) UbiU: BB2000_3483; 2-(all-trans-polyprenyl)phenol 6-hydroxylase (prephenate) UbiV: BB2000_3482.
